bin2_IDBA_re-assembly_contigs.fa_assembly.RAST.mdl (vicru93/Community-scale-metabolic-modelling-in-AD): Lipopolysaccharide biosynthesis
Organism: an organism or community that the file does not name
19 reactions and 32 genes.
The model file names no subsystems; reactions are grouped by the subsystem or pathway that their identifiers have in BiGG, VMH, KEGG or MetaCyc, so a group may be only a fragment of its pathway.

- H2O + Phosphoenolpyruvate + D-Arabinose5-phosphate -> Phosphate + 3-Deoxy-D-manno-octulosonate8-phosphate in the cytosol. phosphoenolpyruvate:D-arabinose-5-phosphate C-(1-carboxyvinyl)transferase (phosphate-hydrolysing, 2-carboxy-2-oxoethyl-forming) (EC 2.5.1.55, 4.1.2.16), encoded by bin2_IDBA_re-assembly_contigs.fa_assembly.RAST.CDS.783 and bin2_IDBA_re-assembly_contigs.fa_assembly.RAST.CDS.783_mRNA.
- H2O + 3-Deoxy-D-manno-octulosonate8-phosphate -> Phosphate + KDO in the cytosol. 3-Deoxy-D-manno-octulosonate-8-phosphate 8-phosphohydrolase (EC 3.1.3.45), no gene assigned.
- CTP + KDO -> PPi + H+ + CMP-KDO in the cytosol. CTP:3-deoxy-D-manno-octulosonate cytidylyltransferase (EC 2.7.7.38), encoded by bin2_IDBA_re-assembly_contigs.fa_assembly.RAST.CDS.1546_mRNA and bin2_IDBA_re-assembly_contigs.fa_assembly.RAST.CDS.1546.
- CMP-KDO + KDO-lipid IV(A) <-> CMP + H+ + kdo2-lipid iva in the cytosol. CMP-3-deoxy-D-manno-oct-2-ulosonate:(KDO)-lipid IVA 3-deoxy-D-manno-oct-2-ulosonate transferase (EC 2.4.99.13), encoded by bin2_IDBA_re-assembly_contigs.fa_assembly.RAST.CDS.1999.
- kdo2-lipid iva + Dodecanoyl-ACP -> Lauroyl-KDO2-lipid IV(A) + ACP in the cytosol. Endotoxin Synthesis (lauroyl transferase) (EC 2.3.1.-, 2.3.1.241), encoded by (bin2_IDBA_re-assembly_contigs.fa_assembly.RAST.CDS.2445 and bin2_IDBA_re-assembly_contigs.fa_assembly.RAST.CDS.2445_mRNA and bin2_IDBA_re-assembly_contigs.fa_assembly.RAST.CDS.2446 and bin2_IDBA_re-assembly_contigs.fa_assembly.RAST.CDS.2446_mRNA) or bin2_IDBA_re-assembly_contigs.fa_assembly.RAST.CDS.2446.
- CMP-KDO + Lipid IV(A) <-> CMP + H+ + KDO-lipid IV(A) in the cytosol. CMP-3-deoxy-D-manno-oct-2-ulosonate:lipid IVA 3-deoxy-D-manno-oct-2-ulosonate transferase (EC 2.4.99.12), encoded by bin2_IDBA_re-assembly_contigs.fa_assembly.RAST.CDS.1999.
- Sedoheptulose7-phosphate <-> D-Glycero-D-manno-heptose7-phosphate in the cytosol. D-glycero-beta-D-manno-heptose-7-phosphate aldose-ketose-isomerase (EC 5.3.1.28), encoded by bin2_IDBA_re-assembly_contigs.fa_assembly.RAST.CDS.2020_mRNA and bin2_IDBA_re-assembly_contigs.fa_assembly.RAST.CDS.2020.
- ATP + D-Glycero-D-manno-heptose7-phosphate -> ADP + H+ + D-Glycero-D-manno-heptose1-7-bisphosphate in the cytosol. ATP:D-glycero-beta-D-manno-heptose 7-phosphate 1-phosphotransferase (EC 2.7.1.167), encoded by (bin2_IDBA_re-assembly_contigs.fa_assembly.RAST.CDS.1507 and bin2_IDBA_re-assembly_contigs.fa_assembly.RAST.CDS.1545) or (bin2_IDBA_re-assembly_contigs.fa_assembly.RAST.CDS.1507 and bin2_IDBA_re-assembly_contigs.fa_assembly.RAST.CDS.1545).
- H2O + D-Glycero-D-manno-heptose1-7-bisphosphate -> Phosphate + D-Glycero-D-manno-heptose1-phosphate in the cytosol. D-glycero-beta-D-manno-heptose 1,7-bisphosphate 7-phosphohydrolase (EC 3.1.3.82), encoded by bin2_IDBA_re-assembly_contigs.fa_assembly.RAST.CDS.214_mRNA and bin2_IDBA_re-assembly_contigs.fa_assembly.RAST.CDS.214.
- ATP + D-Glycero-D-manno-heptose1-phosphate -> PPi + ADP-D-glycero-D-manno-heptose in the cytosol. ATP:D-glycero-beta-D-manno-heptose 1-phosphate adenylyltransferase (EC 2.7.7.70), encoded by (bin2_IDBA_re-assembly_contigs.fa_assembly.RAST.CDS.1507 and bin2_IDBA_re-assembly_contigs.fa_assembly.RAST.CDS.1545) or (bin2_IDBA_re-assembly_contigs.fa_assembly.RAST.CDS.1507 and bin2_IDBA_re-assembly_contigs.fa_assembly.RAST.CDS.1545).
- ADP-D-glycero-D-manno-heptose <-> ADP-L-glycero-D-manno-heptose in the cytosol. ADP-D-glycero-D-manno-heptose 6-epimerase (EC 5.1.3.20), encoded by bin2_IDBA_re-assembly_contigs.fa_assembly.RAST.CDS.782 and bin2_IDBA_re-assembly_contigs.fa_assembly.RAST.CDS.782_mRNA.
- UDP-N-acetylglucosamine + H+ + HMA -> UDP-3-O-(beta-hydroxymyristoyl)-N-acetylglucosamine + ACP in the cytosol. (R)-3-Hydroxytetradecanoly-[acyl-carrier-protein]:UDP-N-acetyl-glucosamine 3-O-(3-hydroxytetradecanoyl)transferase (EC 2.3.1.129), encoded by bin2_IDBA_re-assembly_contigs.fa_assembly.RAST.CDS.1995_mRNA and bin2_IDBA_re-assembly_contigs.fa_assembly.RAST.CDS.1525_mRNA and bin2_IDBA_re-assembly_contigs.fa_assembly.RAST.CDS.1995 and bin2_IDBA_re-assembly_contigs.fa_assembly.RAST.CDS.1525.
- H2O + UDP-3-O-(beta-hydroxymyristoyl)-N-acetylglucosamine -> Acetate + UDP-3-O-(beta-hydroxymyristoyl)-D-glucosamine in the cytosol. UDP-3-O-[(3R)-3-hydroxymyristoyl]-N-acetylglucosamine amidohydrolase (EC 3.5.1.108), no gene assigned.
- UDP-3-O-(beta-hydroxymyristoyl)-D-glucosamine + HMA -> UDP-2,3-bis(3-hydroxytetradecanoyl)glucosamine + ACP in the cytosol. (3R)-3-hydroxymyristoyl-[acyl-carrier protein]:UDP-3-O-[(3R)-3-hydroxymyristoyl]-alpha-D-glucosamine N-acetyltransferase (EC 2.3.1.191), encoded by bin2_IDBA_re-assembly_contigs.fa_assembly.RAST.CDS.318.
- UDP-2,3-bis(3-hydroxytetradecanoyl)glucosamine + Lipid X <-> UDP + Lipid A disaccharide in the cytosol. UDP-2,3-bis(3-hydroxytetradecanoyl)glucosamine:2,3-bis-(3-hydroxytetradecanoyl)-alpha-D-glucosaminyl-1-phosphate 2,3-bis(3-hydroxytetradecanoyl)-glucosaminyltransferase (EC 2.4.1.182), encoded by bin2_IDBA_re-assembly_contigs.fa_assembly.RAST.CDS.651_mRNA and bin2_IDBA_re-assembly_contigs.fa_assembly.RAST.CDS.651.
- ATP + Lipid A disaccharide -> ADP + H+ + Lipid IV(A) in the cytosol. ATP:2,3,2',3'-tetrakis(3-hydroxytetradecanoyl)-D-glucosaminyl-beta-D-1,6-glucosaminyl-alpha-phosphate 4-O'-phosphotransferase (EC 2.7.1.130), encoded by bin2_IDBA_re-assembly_contigs.fa_assembly.RAST.CDS.931 and bin2_IDBA_re-assembly_contigs.fa_assembly.RAST.CDS.931_mRNA.
- H2O + UDP-2,3-bis(3-hydroxytetradecanoyl)glucosamine -> 2 H+ + UMP + Lipid X in the cytosol. UDP-2,3-bis[(3R)-3-hydroxymyristoyl]-alpha-D-glucosamine 2,3-bis[(3R)-3-hydroxymyristoyl]-beta-D-glucosaminyl 1-phosphate phosphohydrolase (EC 3.6.1.54), encoded by bin2_IDBA_re-assembly_contigs.fa_assembly.RAST.CDS.652_mRNA and bin2_IDBA_re-assembly_contigs.fa_assembly.RAST.CDS.652.
- Sedoheptulose7-phosphate <-> (5R)-5-[(1R)-1-hydroxy-2-(phosphonatooxy)ethyl]-alpha-D-lyxopyranose in the cytosol. D-glycero-alpha-D-manno-heptose 7-phosphate aldose-ketose-isomerase (EC 5.3.1.28), encoded by bin2_IDBA_re-assembly_contigs.fa_assembly.RAST.CDS.2020_mRNA and bin2_IDBA_re-assembly_contigs.fa_assembly.RAST.CDS.2020.
- ATP + (5R)-5-[(1R)-1-hydroxy-2-(phosphonatooxy)ethyl]-alpha-D-lyxopyranose <-> ADP + H+ + (5R)-5-[(1R)-1-hydroxy-2-(phosphonatooxy)ethyl]-1-O-phosphonato-alpha-D-lyxopyranose in the cytosol. ATP:D-glycero-alpha-D-manno-heptose 7-phosphate 1-phosphotransferase (EC 2.7.1.168), encoded by bin2_IDBA_re-assembly_contigs.fa_assembly.RAST.CDS.657_mRNA and bin2_IDBA_re-assembly_contigs.fa_assembly.RAST.CDS.657 and bin2_IDBA_re-assembly_contigs.fa_assembly.RAST.CDS.1040_mRNA and bin2_IDBA_re-assembly_contigs.fa_assembly.RAST.CDS.1040.